Staphylococcus_aureus_subsp._aureus_MRSA252_SEED_model (yw595/SEED): genome-scale metabolic model of Staphylococcus aureus subsp. aureus MRSA252
File Seed282458.1.xml in the GitHub repository yw595/SEED.

The model has 1183 reactions, 1206 metabolites and 672 genes. Metabolites by compartment: cytosol 1013, extracellular 193.

Subsystems (reactions, genes):
- Reactions with no subsystem: 604, 238
- Exchange and demand reactions: 97, 0
- Fatty Acid Biosynthesis FASII: 33, 12
- Purine conversions: 30, 18
- pyrimidine conversions: 29, 18
- Methionine Biosynthesis: 19, 14
- Folate Biosynthesis: 17, 10
- TCA Cycle: 14, 15
- Branched-Chain Amino Acid Biosynthesis: 13, 9
- De Novo Purine Biosynthesis: 11, 13
- Heme and Siroheme Biosynthesis: 11, 11
- Coenzyme A Biosynthesis: 10, 9
- Mevalonate Branch of Isoprenoid Biosynthesis: 9, 8
- Tryptophan synthesis: 9, 8
- Arginine Biosynthesis: 8, 8
- Isoleucine degradation: 8, 11
- Riboflavin, FMN and FAD metabolism: 8, 5
- Menaquinone and Phylloquinone Biosynthesis: 8, 9
- Histidine Biosynthesis: 8, 9
- n-Phenylalkanoic acid degradation: 8, 5
- Formaldehyde assimilation: Ribulose monophosphate pathway: 8, 7
- Pyruvate metabolism II: acetyl-CoA, acetogenesis from pyruvate: 7, 11
- Common Pathway For Synthesis of Aromatic Compounds (DAHP synthase to chorismate): 7, 7
- Glutamine, Glutamate, Aspartate and Asparagine Biosynthesis: 7, 9
- Lysine Biosynthesis DAP Pathway: 7, 7
- Sialic Acid Metabolism: 6, 8
- Glycolysis and Gluconeogenesis: 6, 6
- NAD and NADP cofactor biosynthesis global: 6, 6
- Glycerol and Glycerol-3-phosphate Uptake and Utilization: 6, 7
- Deoxyribose and Deoxynucleoside Catabolism: 6, 6
- Biotin biosynthesis: 6, 6
- Thiamin biosynthesis: 6, 6
- Pentose phosphate pathway: 5, 4
- Valine degradation: 5, 5
- Glycolate, glyoxylate interconversions: 5, 3
- Pyruvate metabolism I: anaplerotic reactions, PEP: 5, 5
- MLST: 5, 5
- Arginine and Ornithine Degradation: 4, 4
- Lactose and Galactose Uptake and Utilization: 4, 4
- Phenylalanine and Tyrosine Branches from Chorismate: 4, 3
- Leucine Degradation and HMG-CoA Metabolism: 4, 4
- Histidine Degradation: 4, 4
- Threonine and Homoserine Biosynthesis: 4, 5
- Fermentations: Mixed acid: 3, 4
- Butanol Biosynthesis: 3, 4
- Sucrose utilization: 3, 2
- Inositol catabolism: 3, 1
- Serine Biosynthesis: 3, 3
- Beta-Glucoside Metabolism: 3, 1
- Pyruvate Alanine Serine Interconversions: 3, 5
- Sucrose Metabolism: 3, 2
- Proline, 4-hydroxyproline uptake and utilization: 3, 2
- Alanine biosynthesis: 3, 5
- Glycerolipid and Glycerophospholipid Metabolism in Bacteria: 3, 7
- Macromolecule biosynthesis: 3, 112
- Threonine degradation: 2, 2
- CMP-N-acetylneuraminate Biosynthesis: 2, 3
- Acetoin, butanediol metabolism: 2, 1
- Maltose and Maltodextrin Utilization: 2, 2
- Pyridoxin (Vitamin B6) Biosynthesis: 2, 2
- D-Tagatose and Galactitol Utilization: 2, 3
- Polyamine Metabolism: 2, 2
- Proline Synthesis: 2, 1
- Teichoic and lipoteichoic acids biosynthesis: 2, 2
- Methylcitrate cycle: 2, 2
- Glycine cleavage system: 2, 4
- Protection from Reactive Oxygen Species: 2, 3
- Methylglyoxal Metabolism: 2, 2
- Threonine anaerobic catabolism gene cluster: 2, 2
- Choline and Betaine Uptake and Betaine Biosynthesis: 2, 1
- Phenylalanine synthesis: 2, 2
- D-ribose utilization: 2, 2
- Isoprenoid Biosynthesis: 2, 1
- Fermentations: Lactate: 2, 3
- Mannose Metabolism: 2, 3
- Acetyl-CoA fermentation to Butyrate: 1, 2
- Dihydroxyacetone kinases: 1, 1
- Methicillin resistance in Staphylococci: 1, 1
- Mannitol Utilization: 1, 1
- Lysine degradation: 1, 1
- Fructose utilization: 1, 2
- Protein Acetylation and Deacetylation in Bacteria: 1, 2
- Chitin and N-acetylglucosamine utilization: 1, 1
- Hexitol degradation: 1, 1
- Calvin-Benson cycle: 1, 1
- Murein hydrolase regulation and cell death: 1, 2
- Glu-tRNA(Gln) transamidation: 1, 1
- Inorganic Sulfur Assimilation: 1, 1
- N-linked Glycosylation in Bacteria: 1, 1
- D-gluconate and ketogluconates metabolism: 1, 1
- One-carbon metabolism by tetrahydropterines: 1, 1
- Ubiquinone Biosynthesis: 1, 2
- Trehalose Uptake and Utilization: 1, 1
- Siderophore enterobactin biosynthesis and ferric enterbactin transport: 1, 1
- Serine-glyoxylate cycle: 1, 1
- Propanediol utilization: 1, 1
- Succinate dehydrogenase: 1, 3
- Coenzyme B12 biosynthesis: 1, 1
- Chorismate Synthesis: 1, 1
- Aromatic amino acid degradation: 1, 1
- Urea decomposition: 1, 3

Biomass reaction Biomass: 35.2379 H2O + 40.0531 ATP + 0.0142796 NAD + 0.0142796 NADP + 0.0142796 CoA + 0.0142796 FAD + 0.0142796 Pyridoxal phosphate + 0.0142796 S-Adenosyl-L-methionine + 0.303346 L-Glutamate + 0.0142796 Mn2+ + 0.475734 Glycine + 0.0142796 Zn2+ + 0.310965 L-Alanine + 0.0655116 GTP + 0.376206 L-Lysine + 0.172388 L-Aspartate + 0.0142796 Sulfate + 0.224771 L-Arginine + 0.0403616 CTP + 0.303346 L-Glutamine + 0.251915 L-Serine + 0.0142796 Cu2+ + 0.13191 L-Methionine + 0.0436068 UTP + 0.0142796 Ca2+ + 0.0633359 L-Tryptophan + 0.20477 L-Phenylalanine + 0.129053 L-Tyrosine + 0.0661932 L-Cysteine + 0.0142796 Cl- + 0.403826 L-Leucine + 0.0132417 dATP + 0.095242 L-Histidine + 0.18715 L-Proline + 0.172388 L-Asparagine + 0.0142796 Co2+ + 0.357634 L-Valine + 0.217152 L-Threonine + 0.0142796 Calomide + 0.0142796 K+ + 0.0142796 Riboflavin + 0.00646531 dGTP + 0.0142796 Mg_Mg + 0.0142796 Spermidine + 0.314298 L-Isoleucine + 0.00646531 dCTP + 0.0132417 TTP + 0.00185936 Bactoprenyl diphosphate + 0.0142796 Fe2+ + 0.0142796 fe3 + 0.00185936 tcam + 0.0142796 ACP + 0.0142796 2-Demethylmenaquinone 8 + 0.0142796 Menaquinone 8 + 0.00185936 Peptidoglycan polymer (n subunits) + 0.00185936 glycerol teichoic acid (n=45), linked, unsubstituted + 0.00185936 glycerol teichoic acid (n=45), linked, D-ala substituted + 0.00185936 glycerol teichoic acid (n=45), linked, glucose substituted + 0.00185936 Stearoyllipoteichoic acid (n=24), linked, unsubstituted + 0.00185936 Isoheptadecanoyllipoteichoic acid (n=24), linked, unsubstituted + 0.00185936 Anteisoheptadecanoyllipoteichoic acid (n=24), linked, unsubstituted + 0.00185936 Stearoyllipoteichoic acid (n=24), linked, glucose substituted + 0.00185936 Isoheptadecanoyllipoteichoic acid (n=24), linked, glucose substituted + 0.00185936 Anteisoheptadecanoyllipoteichoic acid (n=24), linked, glucose substituted + 0.00185936 Stearoyllipoteichoic acid (n=24), linked, N-acetyl-D-glucosamine + 0.00185936 Isoheptadecanoyllipoteichoic acid (n=24), linked, N-acetyl-D-glucosamine + 0.00185936 Anteisoheptadecanoyllipoteichoic acid (n=24), linked, N-acetyl-D-glucosamine + 0.00185936 Stearoyllipoteichoic acid (n=24), linked, D-alanine substituted + 0.00185936 Isoheptadecanoyllipoteichoic acid (n=24), linked, D-alanine substituted + 0.00185936 Anteisoheptadecanoyllipoteichoic acid (n=24), linked, D-alanine substituted + 0.017548 Stearoylcardiolipin (B. subtilis) + 0.017548 Isoheptadecanoylcardiolipin (B. subtilis) + 0.017548 Anteisoheptadecanoylcardiolipin (B. subtilis) + Protein biosynthesis + DNA replication + RNA transcription <=> 40 ADP + 39.9857 Phosphate + 0.163408 PPi + 40 H+ + 0.0142796 Dimethylbenzimidazole + 0.0142796 Cobinamide + Biomass + 0.0142796 apo-ACP + 0.00743743 Peptidoglycan polymer (n-1 subunits)